One subsystem of 173.210 (emmamglass/PATHGENN), a genome-scale metabolic model of Leptospira interrogans: 3 reactions and 2 genes.
The model file names no subsystems; reactions are grouped by the subsystem or pathway that their identifiers have in BiGG, VMH, KEGG or MetaCyc, so a group may be only a fragment of its pathway.
Identifiers like lic:LIC_12072 are KEGG genes, often of other species, which seem to stand in for this genome's matching genes.

- Apoprotein + Octanoyl-ACP <=> Protein N6-(octanoyl)lysine + ACP + H+ in the cytosol. octanoyl-[acp]:protein N6-octanoyltransferase (EC 2.3.1.181), encoded by lic:LIC_12072.
- (R)-Lipoic acid + ATP => PPi + Lipoyl-AMP in the cytosol. ATP:lipoate adenylyltransferase (EC 2.7.7.63), encoded by lic:LIC_12334.
- Lipoyl-AMP + Apoprotein <=> Protein N6-(lipoyl)lysine + AMP + 2 H+ in the cytosol. rxn07585 (EC 2.7.7.63), encoded by lic:LIC_12334.

Subsystem: Lipoic acid metabolism